Bile acid metabolism in Streptococcus agalactiae GB00924
Subsystem of AGORA2 Streptococcus agalactiae GB00924, a genome-scale metabolic model of Streptococcus agalactiae GB00924, version 2.01. It holds 4 reactions and 5 genes.

reaction | equation | compartment | EC | gene rule | PMID
7alpha,12alpha-dihydroxy-3-oxochol-4-enoate hydro-lyase | 7alpha,12alpha-Dihydroxy-3-oxochol-4-enoate ⇌ H2O + 12alpha-Hydroxy-3-oxochola-4,6-dienoate | cytosol | - | WP_000022830.1 | -
Glycodeoxycholate hydrolysis by bile salt hydrolase (EC 3.5.1.24) | Glycodeoxycholic Acid + H2O → deoxycholic acid + Glycine + H+ | extracellular space | - | WP_001254339.1 or WP_000842267.1 or QOR44_RS00735 | -
rxn03289 | 3alpha,7alpha,12alpha,24-Tetrahydroxy-5beta-cholestanoyl-CoA + NAD+ ⇌ 3alpha,7alpha,12alpha-trihydroxy-24-oxo-5beta-cholestan-26-oyl-CoA(4-) + H+ + NADH | cytosol | - | SAG0361_RS112815 | -
Taurodeoxycholate hydrolysis by bile salt hydrolase (EC 3.5.1.24) | H2O + Taurodeoxycholic acid → deoxycholic acid + Taurine | extracellular space | - | WP_001254339.1 or WP_000842267.1 or QOR44_RS00735 | -